Pyrimidine catabolism in Enterococcus faecalis B5035
Subsystem of AGORA2 Enterococcus faecalis B5035, a genome-scale metabolic model of Enterococcus faecalis B5035, version 2.01. It holds 16 reactions and 12 genes.

1. Cytosine Deaminase (CSND), EC 3.5.4.1
   cytosine + H2O + H+ => Ammonium + uracil  (cytosol)
   Genes: UE3_RS19960 or UE3_RS08435 or UE3_RS19905 or UE3_RS08430

2. Pyrimidine-Nucleoside Phosphorylase (Uracil) (PYNP2r), EC 2.4.2.2, 2.4.2.3
   phosphate + Uridine <=> alpha-D-Ribose 1-phosphate + uracil  (cytosol)
   Genes: UE3_RS04805

3. pyrimidine nucleoside phosphorylase cytosine (PYNP1r), EC 2.4.2.2
   cytosine + alpha-D-Ribose 1-phosphate <=> Cytidine + phosphate  (cytosol)
   Genes: UE3_RS04805

4. Cytidine Deaminase (CYTD), EC 3.5.4.5
   Cytidine + H2O + H+ => Ammonium + Uridine  (cytosol)
   Genes: UE3_RS04815

5. DCMP Deaminase (DCMPDA), EC 3.5.4.12
   dCMP + H2O + H+ <=> dUMP + Ammonium  (cytosol)
   Genes: UE3_RS14830

6. 5-Nucleotidase (dUMP) (NTD1), EC 3.1.3.5, 3.1.3.89
   dUMP + H2O => Deoxyuridine + phosphate  (cytosol)
   Genes: UE3_RS04480

7. NAD dependent dihydoorotic acid dehydrogenase (DHORDnad)
   (S)-dihydroorotate + NAD+ => H+ + NADH + Orotate  (cytosol)
   Genes: 1158632.3.1725_11.peg or 1158632.3.1726_10.peg

8. Dihydropyrimidinase (5, 6-Dihydrouracil) (DHPM1), EC 3.5.2.2
   5,6-dihydrouracil + H2O => N-carbamoyl-beta-alaninate + H+  (cytosol)
   Genes: UE3_RS15280

9. Dihydropyrimidinase (Dihydrothymine) (DHPM2), EC 3.5.2.2
   5,6-dihydrothymine + H2O => 3-Ureidoisobutyrate + H+  (cytosol)
   Genes: UE3_RS15280

10. DUTP Diphosphatase (DUTPDP), EC 3.6.1.-, 3.6.1.23, 3.6.1.9
   dUTP + H2O => dUMP + H+ + Diphosphate  (cytosol)
   Genes: UE3_RS04375

11. 5-Methylcytosine aminohydrolase (MCSNAH1r), EC 3.5.4.1
   5-Methylcytosine + H2O + H+ => Ammonium + Thymine  (cytosol)
   Genes: UE3_RS19960 or UE3_RS19905 or UE3_RS08430 or UE3_RS08435

12. 5-Nucleotidase (UMP) (NTD2), EC 3.1.3.5
   H2O + UMP => phosphate + Uridine  (cytosol)
   Genes: UE3_RS04480

13. 5-Nucleotidase (dCMP) (NTD3), EC 3.1.3.5, 3.1.3.89
   dCMP + H2O => Deoxycytidine + phosphate  (cytosol)
   Genes: UE3_RS04480

14. Deoxycytidine Deaminase (DCYTD), EC 3.5.4.5
   Deoxycytidine + H2O + H+ => Deoxyuridine + Ammonium  (cytosol)
   Genes: UE3_RS04815

15. 5-Nucleotidase (CMP) (NTD4), EC 3.1.3.5, 3.1.3.91
   CMP + H2O => Cytidine + phosphate  (cytosol)
   Genes: UE3_RS04480

16. 5-Nucleotidase (dTMP) (NTD5), EC 3.1.3.35, 3.1.3.5, 3.1.3.89
   dTMP + H2O => phosphate + Thymidine  (cytosol)
   Genes: UE3_RS04480